genome-scale metabolic model for Pseudomonas aeruginosa PAO1 (medeirosfilho1/Integration-paeruginosa): Facilitated diffusion across CM (part 2 of 2)
Organism: Pseudomonas aeruginosa PAO1
99 reactions and 15 genes.

- 2-Acyl-sn-glycero-3-phosphocholine octadecanoyl [periplasm] → 2-Acyl-sn-glycero-3-phosphocholine octadecanoyl [cytosol]. 2-Acyl-sn-glycero-3-phosphocholine (n-C18:0) import via facilitated diffusion (periplasm to cytoplasm), encoded by PA3267. PROTEIN_ASSOCIATION: PA3267
PROTEIN_CLASS: 2.A.1.42
SOURCE: Curation
DGR: null
DGR_ERROR: null
KEGG: null
METACYC: null
BIGG: null
IMO1056: null
KEGG_PATHWAY: null
METACYC_PATHWAY: null
MODELSEED_PATHWAY: null
REFERENCES: null
- 2-Acyl-sn-glycero-3-phosphocholine dodecanoyl [periplasm] → 2-Acyl-sn-glycero-3-phosphocholine dodecanoyl [cytosol]. 2-Acyl-sn-glycero-3-phosphocholine (n-C12:0) import via facilitated diffusion (periplasm to cytoplasm), encoded by PA3267. PROTEIN_ASSOCIATION: PA3267
PROTEIN_CLASS: 2.A.1.42
SOURCE: Curation
DGR: null
DGR_ERROR: null
KEGG: null
METACYC: null
BIGG: null
IMO1056: null
KEGG_PATHWAY: null
METACYC_PATHWAY: null
MODELSEED_PATHWAY: null
REFERENCES: null
- 2-Acyl-sn-glycero-3-phosphocholine tetradecanoyl [periplasm] → 2-Acyl-sn-glycero-3-phosphocholine tetradecanoyl [cytosol]. 2-Acyl-sn-glycero-3-phosphocholine (n-C14:0) import via facilitated diffusion (periplasm to cytoplasm), encoded by PA3267. PROTEIN_ASSOCIATION: PA3267
PROTEIN_CLASS: 2.A.1.42
SOURCE: Curation
DGR: null
DGR_ERROR: null
KEGG: null
METACYC: null
BIGG: null
IMO1056: null
KEGG_PATHWAY: null
METACYC_PATHWAY: null
MODELSEED_PATHWAY: null
REFERENCES: null
- 2-Acyl-sn-glycero-3-phosphocholine hexadecanoyl [periplasm] → 2-Acyl-sn-glycero-3-phosphocholine hexadecanoyl [cytosol]. 2-Acyl-sn-glycero-3-phosphocholine (n-C16:0) import via facilitated diffusion (periplasm to cytoplasm), encoded by PA3267. PROTEIN_ASSOCIATION: PA3267
PROTEIN_CLASS: 2.A.1.42
SOURCE: Curation
DGR: null
DGR_ERROR: null
KEGG: null
METACYC: null
BIGG: null
IMO1056: null
KEGG_PATHWAY: null
METACYC_PATHWAY: null
MODELSEED_PATHWAY: null
REFERENCES: null
- 2-Acyl-sn-glycero-3-phosphocholine tetradec-7-enoyl [periplasm] → 2-Acyl-sn-glycero-3-phosphocholine tetradec-7-enoyl [cytosol]. 2-Acyl-sn-glycero-3-phosphocholine (n-C14:1) import via facilitated diffusion (periplasm to cytoplasm), encoded by PA3267. PROTEIN_ASSOCIATION: PA3267
PROTEIN_CLASS: 2.A.1.42
SOURCE: Curation
DGR: null
DGR_ERROR: null
KEGG: null
METACYC: null
BIGG: null
IMO1056: null
KEGG_PATHWAY: null
METACYC_PATHWAY: null
MODELSEED_PATHWAY: null
REFERENCES: null
- 2-Acyl-sn-glycero-3-phosphocholine hexadec-9-enoyl [periplasm] → 2-Acyl-sn-glycero-3-phosphocholine hexadec-9-enoyl [cytosol]. 2-Acyl-sn-glycero-3-phosphocholine (n-C16:1) import via facilitated diffusion (periplasm to cytoplasm), encoded by PA3267. PROTEIN_ASSOCIATION: PA3267
PROTEIN_CLASS: 2.A.1.42
SOURCE: Curation
DGR: null
DGR_ERROR: null
KEGG: null
METACYC: null
BIGG: null
IMO1056: null
KEGG_PATHWAY: null
METACYC_PATHWAY: null
MODELSEED_PATHWAY: null
REFERENCES: null
- 2-Acyl-sn-glycero-3-phosphocholine octadec-11-enoyl [periplasm] → 2-Acyl-sn-glycero-3-phosphocholine octadec-11-enoyl [cytosol]. 2-Acyl-sn-glycero-3-phosphocholine (n-C18:1) import via facilitated diffusion (periplasm to cytoplasm), encoded by PA3267. PROTEIN_ASSOCIATION: PA3267
PROTEIN_CLASS: 2.A.1.42
SOURCE: Curation
DGR: null
DGR_ERROR: null
KEGG: null
METACYC: null
BIGG: null
IMO1056: null
KEGG_PATHWAY: null
METACYC_PATHWAY: null
MODELSEED_PATHWAY: null
REFERENCES: null
- MTTL [periplasm] ⇌ MTTL [cytosol]. Methanethiol transport via diffusion (periplasm to cytoplasm, reversible), no gene assigned. PROTEIN_ASSOCIATION: null
PROTEIN_CLASS: null
SOURCE: Curation
DGR: null
DGR_ERROR: null
KEGG: null
METACYC: null
BIGG: null
IMO1056: null
KEGG_PATHWAY: null
METACYC_PATHWAY: null
MODELSEED_PATHWAY: null
REFERENCES: null
- 1,2-Diisoheptadecanoyl-sn-glycerol [periplasm] → 1,2-Diisoheptadecanoyl-sn-glycerol [cytosol]. 1,2 Diacylglycerol transport via flipping (periplasm to cytoplasm, iso-C17:0), no gene assigned. PROTEIN_ASSOCIATION: null
PROTEIN_CLASS: null
SOURCE: Curation
DGR: null
DGR_ERROR: null
KEGG: null
METACYC: null
BIGG: null
IMO1056: null
KEGG_PATHWAY: null
METACYC_PATHWAY: null
MODELSEED_PATHWAY: null
REFERENCES: null
- 2-15-Methylhexadecanoyl-sn-glycerol 3-phosphate [periplasm] → 2-15-Methylhexadecanoyl-sn-glycerol 3-phosphate [cytosol]. 2-Acyl-sn-glycero-3-phosphate (iso-C17:0) import via facilitated diffusion (periplasm to cytoplasm), encoded by PA3267. PROTEIN_ASSOCIATION: PA3267
PROTEIN_CLASS: 2.A.1.42
SOURCE: Curation
DGR: null
DGR_ERROR: null
KEGG: null
METACYC: null
BIGG: null
IMO1056: null
KEGG_PATHWAY: null
METACYC_PATHWAY: null
MODELSEED_PATHWAY: null
REFERENCES: null
- 2-Acyl-sn-glycero-3-phosphocholine 15-Methylhexadecanoyl [periplasm] → 2-Acyl-sn-glycero-3-phosphocholine 15-Methylhexadecanoyl [cytosol]. 2-Acyl-sn-glycero-3-phosphocholine (iso-C17:0) import via facilitated diffusion (periplasm to cytoplasm), encoded by PA3267. PROTEIN_ASSOCIATION: PA3267
PROTEIN_CLASS: 2.A.1.42
SOURCE: Curation
DGR: null
DGR_ERROR: null
KEGG: null
METACYC: null
BIGG: null
IMO1056: null
KEGG_PATHWAY: null
METACYC_PATHWAY: null
MODELSEED_PATHWAY: null
REFERENCES: null
- 2-15-Methylhexadecanoyl-sn-glycero-3-phosphoethanolamine [periplasm] → 2-15-Methylhexadecanoyl-sn-glycero-3-phosphoethanolamine [cytosol]. 2-Acyl-sn-glycero-3-phosphoethanolamine (iso-C17:0) import via facilitated diffusion (periplasm to cytoplasm), encoded by PA3267. PROTEIN_ASSOCIATION: PA3267
PROTEIN_CLASS: 2.A.1.42
SOURCE: Curation
DGR: null
DGR_ERROR: null
KEGG: null
METACYC: null
BIGG: null
IMO1056: null
KEGG_PATHWAY: null
METACYC_PATHWAY: null
MODELSEED_PATHWAY: null
REFERENCES: null
- 2-Acyl-sn-glycero-3-phosphoglycerol 15-Methylhexadecanoyl [periplasm] → 2-Acyl-sn-glycero-3-phosphoglycerol 15-Methylhexadecanoyl [cytosol]. 2-Acyl-sn-glycero-3-phosphoglycerol (iso-C17:0) import via facilitated diffusion (periplasm to cytoplasm), encoded by PA3267. PROTEIN_ASSOCIATION: PA3267
PROTEIN_CLASS: 2.A.1.42
SOURCE: Curation
DGR: null
DGR_ERROR: null
KEGG: null
METACYC: null
BIGG: null
IMO1056: null
KEGG_PATHWAY: null
METACYC_PATHWAY: null
MODELSEED_PATHWAY: null
REFERENCES: null
- 1,2-Diisotetradecanoyl-sn-glycerol [periplasm] → 1,2-Diisotetradecanoyl-sn-glycerol [cytosol]. 1,2 Diacylglycerol transport via flipping (periplasm to cytoplasm, iso-n14:0), no gene assigned. PROTEIN_ASSOCIATION: null
PROTEIN_CLASS: null
SOURCE: Curation
DGR: null
DGR_ERROR: null
KEGG: null
METACYC: null
BIGG: null
IMO1056: null
KEGG_PATHWAY: null
METACYC_PATHWAY: null
MODELSEED_PATHWAY: null
REFERENCES: null
- 2-12-Methyltridecanoyl-sn-glycerol 3-phosphate [periplasm] → 2-12-Methyltridecanoyl-sn-glycerol 3-phosphate [cytosol]. 2-Acyl-sn-glycero-3-phosphate (iso-n14:0) import via facilitated diffusion (periplasm to cytoplasm), encoded by PA3267. PROTEIN_ASSOCIATION: PA3267
PROTEIN_CLASS: 2.A.1.42
SOURCE: Curation
DGR: null
DGR_ERROR: null
KEGG: null
METACYC: null
BIGG: null
IMO1056: null
KEGG_PATHWAY: null
METACYC_PATHWAY: null
MODELSEED_PATHWAY: null
REFERENCES: null
- 2-12-Methyltridecanoyl-sn-glycero-3-phosphoethanolamine [periplasm] → 2-12-Methyltridecanoyl-sn-glycero-3-phosphoethanolamine [cytosol]. 2-Acyl-sn-glycero-3-phosphoethanolamine (iso-n14:0) import via facilitated diffusion (periplasm to cytoplasm), encoded by PA3267. PROTEIN_ASSOCIATION: PA3267
PROTEIN_CLASS: 2.A.1.42
SOURCE: Curation
DGR: null
DGR_ERROR: null
KEGG: null
METACYC: null
BIGG: null
IMO1056: null
KEGG_PATHWAY: null
METACYC_PATHWAY: null
MODELSEED_PATHWAY: null
REFERENCES: null
- 2-Acyl-sn-glycero-3-phosphoglycerol 12-Methyltridecanoyl [periplasm] → 2-Acyl-sn-glycero-3-phosphoglycerol 12-Methyltridecanoyl [cytosol]. 2-Acyl-sn-glycero-3-phosphoglycerol (iso-n14:0) import via facilitated diffusion (periplasm to cytoplasm), encoded by PA3267. PROTEIN_ASSOCIATION: PA3267
PROTEIN_CLASS: 2.A.1.42
SOURCE: Curation
DGR: null
DGR_ERROR: null
KEGG: null
METACYC: null
BIGG: null
IMO1056: null
KEGG_PATHWAY: null
METACYC_PATHWAY: null
MODELSEED_PATHWAY: null
REFERENCES: null
- 2-Acyl-sn-glycero-3-phosphocholine 12-Methyltridecanoyl [periplasm] → 2-Acyl-sn-glycero-3-phosphocholine 12-Methyltridecanoyl [cytosol]. 2-Acyl-sn-glycero-3-phosphocholine (iso-n14:0) import via facilitated diffusion (periplasm to cytoplasm), encoded by PA3267. PROTEIN_ASSOCIATION: PA3267
PROTEIN_CLASS: 2.A.1.42
SOURCE: Curation
DGR: null
DGR_ERROR: null
KEGG: null
METACYC: null
BIGG: null
IMO1056: null
KEGG_PATHWAY: null
METACYC_PATHWAY: null
MODELSEED_PATHWAY: null
REFERENCES: null
- 1,2-Dianteisopentadecanoyl-sn-glycerol [periplasm] → 1,2-Dianteisopentadecanoyl-sn-glycerol [cytosol]. 1,2 Diacylglycerol transport via flipping (periplasm to cytoplasm, anteiso-n15:0), no gene assigned. PROTEIN_ASSOCIATION: null
PROTEIN_CLASS: null
SOURCE: Curation
DGR: null
DGR_ERROR: null
KEGG: null
METACYC: null
BIGG: null
IMO1056: null
KEGG_PATHWAY: null
METACYC_PATHWAY: null
MODELSEED_PATHWAY: null
REFERENCES: null
- 2-12-Methyltetradecanoyl-sn-glycerol 3-phosphate [periplasm] → 2-12-Methyltetradecanoyl-sn-glycerol 3-phosphate [cytosol]. 2-Acyl-sn-glycero-3-phosphate (anteiso-n15:0) import via facilitated diffusion (periplasm to cytoplasm), encoded by PA3267. PROTEIN_ASSOCIATION: PA3267
PROTEIN_CLASS: 2.A.1.42
SOURCE: Curation
DGR: null
DGR_ERROR: null
KEGG: null
METACYC: null
BIGG: null
IMO1056: null
KEGG_PATHWAY: null
METACYC_PATHWAY: null
MODELSEED_PATHWAY: null
REFERENCES: null
- 2-12-Methyltetradecanoyl-sn-glycero-3-phosphoethanolamine [periplasm] → 2-12-Methyltetradecanoyl-sn-glycero-3-phosphoethanolamine [cytosol]. 2-Acyl-sn-glycero-3-phosphoethanolamine (anteiso-n15:0) import via facilitated diffusion (periplasm to cytoplasm), encoded by PA3267. PROTEIN_ASSOCIATION: PA3267
PROTEIN_CLASS: 2.A.1.42
SOURCE: Curation
DGR: null
DGR_ERROR: null
KEGG: null
METACYC: null
BIGG: null
IMO1056: null
KEGG_PATHWAY: null
METACYC_PATHWAY: null
MODELSEED_PATHWAY: null
REFERENCES: null
- 2-Acyl-sn-glycero-3-phosphoglycerol 12-Methyltetradecanoyl [periplasm] → 2-Acyl-sn-glycero-3-phosphoglycerol 12-Methyltetradecanoyl [cytosol]. 2-Acyl-sn-glycero-3-phosphoglycerol (anteiso-n15:0) import via facilitated diffusion (periplasm to cytoplasm), encoded by PA3267. PROTEIN_ASSOCIATION: PA3267
PROTEIN_CLASS: 2.A.1.42
SOURCE: Curation
DGR: null
DGR_ERROR: null
KEGG: null
METACYC: null
BIGG: null
IMO1056: null
KEGG_PATHWAY: null
METACYC_PATHWAY: null
MODELSEED_PATHWAY: null
REFERENCES: null
- 2-Acyl-sn-glycero-3-phosphocholine 12-Methyltetradecanoyl [periplasm] → 2-Acyl-sn-glycero-3-phosphocholine 12-Methyltetradecanoyl [cytosol]. 2-Acyl-sn-glycero-3-phosphocholine (anteiso-n15:0) import via facilitated diffusion (periplasm to cytoplasm), encoded by PA3267. PROTEIN_ASSOCIATION: PA3267
PROTEIN_CLASS: 2.A.1.42
SOURCE: Curation
DGR: null
DGR_ERROR: null
KEGG: null
METACYC: null
BIGG: null
IMO1056: null
KEGG_PATHWAY: null
METACYC_PATHWAY: null
MODELSEED_PATHWAY: null
REFERENCES: null
- 1,2-Diisopentadecanoyl-sn-glycerol [periplasm] → 1,2-Diisopentadecanoyl-sn-glycerol [cytosol]. 1,2 Diacylglycerol transport via flipping (periplasm to cytoplasm, iso-n15:0), no gene assigned. PROTEIN_ASSOCIATION: null
PROTEIN_CLASS: null
SOURCE: Curation
DGR: null
DGR_ERROR: null
KEGG: null
METACYC: null
BIGG: null
IMO1056: null
KEGG_PATHWAY: null
METACYC_PATHWAY: null
MODELSEED_PATHWAY: null
REFERENCES: null
- 2-13-Methyltetradecanoyl-sn-glycerol 3-phosphate [periplasm] → 2-13-Methyltetradecanoyl-sn-glycerol 3-phosphate [cytosol]. 2-Acyl-sn-glycero-3-phosphate (iso-n15:0) import via facilitated diffusion (periplasm to cytoplasm), encoded by PA3267. PROTEIN_ASSOCIATION: PA3267
PROTEIN_CLASS: 2.A.1.42
SOURCE: Curation
DGR: null
DGR_ERROR: null
KEGG: null
METACYC: null
BIGG: null
IMO1056: null
KEGG_PATHWAY: null
METACYC_PATHWAY: null
MODELSEED_PATHWAY: null
REFERENCES: null
- 2-13-Methyltetradecanoyl-sn-glycero-3-phosphoethanolamine [periplasm] → 2-13-Methyltetradecanoyl-sn-glycero-3-phosphoethanolamine [cytosol]. 2-Acyl-sn-glycero-3-phosphoethanolamine (iso-n15:0) import via facilitated diffusion (periplasm to cytoplasm), encoded by PA3267. PROTEIN_ASSOCIATION: PA3267
PROTEIN_CLASS: 2.A.1.42
SOURCE: Curation
DGR: null
DGR_ERROR: null
KEGG: null
METACYC: null
BIGG: null
IMO1056: null
KEGG_PATHWAY: null
METACYC_PATHWAY: null
MODELSEED_PATHWAY: null
REFERENCES: null
- 2-Acyl-sn-glycero-3-phosphoglycerol 13-Methyltetradecanoyl [periplasm] → 2-Acyl-sn-glycero-3-phosphoglycerol 13-Methyltetradecanoyl [cytosol]. 2-Acyl-sn-glycero-3-phosphoglycerol (iso-n15:0) import via facilitated diffusion (periplasm to cytoplasm), encoded by PA3267. PROTEIN_ASSOCIATION: PA3267
PROTEIN_CLASS: 2.A.1.42
SOURCE: Curation
DGR: null
DGR_ERROR: null
KEGG: null
METACYC: null
BIGG: null
IMO1056: null
KEGG_PATHWAY: null
METACYC_PATHWAY: null
MODELSEED_PATHWAY: null
REFERENCES: null
- 2-Acyl-sn-glycero-3-phosphocholine 13-Methyltetradecanoyl [periplasm] → 2-Acyl-sn-glycero-3-phosphocholine 13-Methyltetradecanoyl [cytosol]. 2-Acyl-sn-glycero-3-phosphocholine (iso-n15:0) import via facilitated diffusion (periplasm to cytoplasm), encoded by PA3267. PROTEIN_ASSOCIATION: PA3267
PROTEIN_CLASS: 2.A.1.42
SOURCE: Curation
DGR: null
DGR_ERROR: null
KEGG: null
METACYC: null
BIGG: null
IMO1056: null
KEGG_PATHWAY: null
METACYC_PATHWAY: null
MODELSEED_PATHWAY: null
REFERENCES: null
- 1,2-Diisohexadecanoyl-sn-glycerol [periplasm] → 1,2-Diisohexadecanoyl-sn-glycerol [cytosol]. 1,2 Diacylglycerol transport via flipping (periplasm to cytoplasm, iso-n16:0), no gene assigned. PROTEIN_ASSOCIATION: null
PROTEIN_CLASS: null
SOURCE: Curation
DGR: null
DGR_ERROR: null
KEGG: null
METACYC: null
BIGG: null
IMO1056: null
KEGG_PATHWAY: null
METACYC_PATHWAY: null
MODELSEED_PATHWAY: null
REFERENCES: null
- 2-14-Methylpentadecanoyl-sn-glycerol 3-phosphate [periplasm] → 2-14-Methylpentadecanoyl-sn-glycerol 3-phosphate [cytosol]. 2-Acyl-sn-glycero-3-phosphate (iso-n16:0) import via facilitated diffusion (periplasm to cytoplasm), encoded by PA3267. PROTEIN_ASSOCIATION: PA3267
PROTEIN_CLASS: 2.A.1.42
SOURCE: Curation
DGR: null
DGR_ERROR: null
KEGG: null
METACYC: null
BIGG: null
IMO1056: null
KEGG_PATHWAY: null
METACYC_PATHWAY: null
MODELSEED_PATHWAY: null
REFERENCES: null
- 2-14-Methylpentadecanoyl-sn-glycero-3-phosphoethanolamine [periplasm] → 2-14-Methylpentadecanoyl-sn-glycero-3-phosphoethanolamine [cytosol]. 2-Acyl-sn-glycero-3-phosphoethanolamine (iso-n16:0) import via facilitated diffusion (periplasm to cytoplasm), encoded by PA3267. PROTEIN_ASSOCIATION: PA3267
PROTEIN_CLASS: 2.A.1.42
SOURCE: Curation
DGR: null
DGR_ERROR: null
KEGG: null
METACYC: null
BIGG: null
IMO1056: null
KEGG_PATHWAY: null
METACYC_PATHWAY: null
MODELSEED_PATHWAY: null
REFERENCES: null
- 2-Acyl-sn-glycero-3-phosphoglycerol 14-Methylpentadecanoyl [periplasm] → 2-Acyl-sn-glycero-3-phosphoglycerol 14-Methylpentadecanoyl [cytosol]. 2-Acyl-sn-glycero-3-phosphoglycerol (iso-n16:0) import via facilitated diffusion (periplasm to cytoplasm), encoded by PA3267. PROTEIN_ASSOCIATION: PA3267
PROTEIN_CLASS: 2.A.1.42
SOURCE: Curation
DGR: null
DGR_ERROR: null
KEGG: null
METACYC: null
BIGG: null
IMO1056: null
KEGG_PATHWAY: null
METACYC_PATHWAY: null
MODELSEED_PATHWAY: null
REFERENCES: null
- 2-Acyl-sn-glycero-3-phosphocholine 14-Methylpentadecanoyl [periplasm] → 2-Acyl-sn-glycero-3-phosphocholine 14-Methylpentadecanoyl [cytosol]. 2-Acyl-sn-glycero-3-phosphocholine (iso-n16:0) import via facilitated diffusion (periplasm to cytoplasm), encoded by PA3267. PROTEIN_ASSOCIATION: PA3267
PROTEIN_CLASS: 2.A.1.42
SOURCE: Curation
DGR: null
DGR_ERROR: null
KEGG: null
METACYC: null
BIGG: null
IMO1056: null
KEGG_PATHWAY: null
METACYC_PATHWAY: null
MODELSEED_PATHWAY: null
REFERENCES: null
- 1,2-Dianteisoheptadecanoyl-sn-glycerol [periplasm] → 1,2-Dianteisoheptadecanoyl-sn-glycerol [cytosol]. 1,2 Diacylglycerol transport via flipping (periplasm to cytoplasm, anteiso-n17:0), no gene assigned. PROTEIN_ASSOCIATION: null
PROTEIN_CLASS: null
SOURCE: Curation
DGR: null
DGR_ERROR: null
KEGG: null
METACYC: null
BIGG: null
IMO1056: null
KEGG_PATHWAY: null
METACYC_PATHWAY: null
MODELSEED_PATHWAY: null
REFERENCES: null
- 2-14-Methylhexadecanoyl-sn-glycerol 3-phosphate [periplasm] → 2-14-Methylhexadecanoyl-sn-glycerol 3-phosphate [cytosol]. 2-Acyl-sn-glycero-3-phosphate (anteiso-n17:0) import via facilitated diffusion (periplasm to cytoplasm), encoded by PA3267. PROTEIN_ASSOCIATION: PA3267
PROTEIN_CLASS: 2.A.1.42
SOURCE: Curation
DGR: null
DGR_ERROR: null
KEGG: null
METACYC: null
BIGG: null
IMO1056: null
KEGG_PATHWAY: null
METACYC_PATHWAY: null
MODELSEED_PATHWAY: null
REFERENCES: null
- 2-14-Methylhexadecanoyl-sn-glycero-3-phosphoethanolamine [periplasm] → 2-14-Methylhexadecanoyl-sn-glycero-3-phosphoethanolamine [cytosol]. 2-Acyl-sn-glycero-3-phosphoethanolamine (anteiso-n17:0) import via facilitated diffusion (periplasm to cytoplasm), encoded by PA3267. PROTEIN_ASSOCIATION: PA3267
PROTEIN_CLASS: 2.A.1.42
SOURCE: Curation
DGR: null
DGR_ERROR: null
KEGG: null
METACYC: null
BIGG: null
IMO1056: null
KEGG_PATHWAY: null
METACYC_PATHWAY: null
MODELSEED_PATHWAY: null
REFERENCES: null
- 2-Acyl-sn-glycero-3-phosphoglycerol 14-Methylhexadecanoyl [periplasm] → 2-Acyl-sn-glycero-3-phosphoglycerol 14-Methylhexadecanoyl [cytosol]. 2-Acyl-sn-glycero-3-phosphoglycerol (anteiso-n17:0) import via facilitated diffusion (periplasm to cytoplasm), encoded by PA3267. PROTEIN_ASSOCIATION: PA3267
PROTEIN_CLASS: 2.A.1.42
SOURCE: Curation
DGR: null
DGR_ERROR: null
KEGG: null
METACYC: null
BIGG: null
IMO1056: null
KEGG_PATHWAY: null
METACYC_PATHWAY: null
MODELSEED_PATHWAY: null
REFERENCES: null
- 2-Acyl-sn-glycero-3-phosphocholine 14-Methylhexadecanoyl [periplasm] → 2-Acyl-sn-glycero-3-phosphocholine 14-Methylhexadecanoyl [cytosol]. 2-Acyl-sn-glycero-3-phosphocholine (anteiso-n17:0) import via facilitated diffusion (periplasm to cytoplasm), encoded by PA3267. PROTEIN_ASSOCIATION: PA3267
PROTEIN_CLASS: 2.A.1.42
SOURCE: Curation
DGR: null
DGR_ERROR: null
KEGG: null
METACYC: null
BIGG: null
IMO1056: null
KEGG_PATHWAY: null
METACYC_PATHWAY: null
MODELSEED_PATHWAY: null
REFERENCES: null
- Pseudomonas aeruginosa LPS - O5 antigen [cytosol] → Pseudomonas aeruginosa LPS - O5 antigen [periplasm]. Pseudomonas aeruginosa O5 antigen export via flipping (cytoplasm tio periplasm), encoded by wzx [PA3153]. PROTEIN_ASSOCIATION: Wzx
PROTEIN_CLASS: null
SOURCE: Curation
DGR: null
DGR_ERROR: null
KEGG: R10141
METACYC: null
BIGG: null
IMO1056: null
KEGG_PATHWAY: null
METACYC_PATHWAY: null
MODELSEED_PATHWAY: null
REFERENCES: null
- Undecaprenyl phosphate alpha-L-Ara4N [cytosol] → Undecaprenyl phosphate alpha-L-Ara4N [periplasm]. Undecaprenyl phosphate alpha-L-Ara4N export via flippase (cytoplasm to periplasm), encoded by arnE [PA3557] and arnF [PA3558]. PROTEIN_ASSOCIATION: ArnE and ArnF
PROTEIN_CLASS: null
SOURCE: Curation
DGR: null
DGR_ERROR: null
KEGG: null
METACYC: null
BIGG: null
IMO1056: null
KEGG_PATHWAY: null
METACYC_PATHWAY: null
MODELSEED_PATHWAY: null
REFERENCES: null
- Formate [periplasm] ⇌ Formate [cytosol]. Formate transport via Formate/nitrite transporter (periplasmic to cytosol), encoded by PA2777. PROTEIN_ASSOCIATION: PA2777
PROTEIN_CLASS: 2.A.44
SOURCE: Curation
DGR: 0
DGR_ERROR: 2
KEGG: null
METACYC: TRANS-RXN-1.cp
BIGG: FORtppi
IMO1056: null
KEGG_PATHWAY: null
METACYC_PATHWAY: null
MODELSEED_PATHWAY: null
REFERENCES: null
- 1,2-Propanediol [periplasm] ⇌ 1,2-Propanediol [cytosol]. (S)-Propane-1,2-diol facilitated transport (periplasm), encoded by glpF [PA3581]. PROTEIN_ASSOCIATION: GlpF
PROTEIN_CLASS: 1.A.8.1|1.A.8.2
SOURCE: Curation
DGR: 0
DGR_ERROR: 2
KEGG: null
METACYC: null
BIGG: 12PPDStpp
IMO1056: null
KEGG_PATHWAY: null
METACYC_PATHWAY: null
MODELSEED_PATHWAY: null
REFERENCES: null
- (2S)-1-amino-1-oxopropan-2-aminium [periplasm] ⇌ (2S)-1-amino-1-oxopropan-2-aminium [cytosol]. Alaninamide transport via proton symport (periplasmic to cytoplasmic), encoded by PA3362. PROTEIN_ASSOCIATION: PA3362
PROTEIN_CLASS: 1.A.29.1.1
SOURCE: Curation
DGR: 0
DGR_ERROR: 2
KEGG: null
METACYC: null
BIGG: null
IMO1056: null
KEGG_PATHWAY: null
METACYC_PATHWAY: null
MODELSEED_PATHWAY: null
REFERENCES: null
- Phenethylamine [periplasm] ⇌ Phenethylamine [cytosol]. Phenethylamine transport via facilitated diffusion (periplasmic to cytoplasmic), encoded by PA3362. PROTEIN_ASSOCIATION: PA3362
PROTEIN_CLASS: 1.A.29.1.1
SOURCE: Curation
DGR: 0
DGR_ERROR: 2
KEGG: null
METACYC: null
BIGG: null
IMO1056: null
KEGG_PATHWAY: null
METACYC_PATHWAY: null
MODELSEED_PATHWAY: null
REFERENCES: null
- Glucuronamide [periplasm] ⇌ Glucuronamide [cytosol]. Glucuronamide transport via facilitated diffusion (periplasmic to cytoplasmic), encoded by PA3362. PROTEIN_ASSOCIATION: PA3362
PROTEIN_CLASS: 1.A.29.1.1
SOURCE: Curation
DGR: 0
DGR_ERROR: 2
KEGG: null
METACYC: null
BIGG: null
IMO1056: null
KEGG_PATHWAY: null
METACYC_PATHWAY: null
MODELSEED_PATHWAY: null
REFERENCES: null
- D,L-lactamide [periplasm] ⇌ D,L-lactamide [cytosol]. D,L-lactamide transport via facilitated diffusion (periplasmic to cytoplasmic), encoded by PA3362. PROTEIN_ASSOCIATION: PA3362
PROTEIN_CLASS: 1.A.29.1.1
SOURCE: Curation
DGR: 0
DGR_ERROR: 2
KEGG: null
METACYC: null
BIGG: null
IMO1056: null
KEGG_PATHWAY: null
METACYC_PATHWAY: null
MODELSEED_PATHWAY: null
REFERENCES: null
- H+ [periplasm] + D-glucose-6-phosphate [periplasm] ⇌ H+ [cytosol] + D-glucose-6-phosphate [cytosol]. D-glucose 6 phosphate transport via facilitated diffusion (extracellular to periplasm), no gene assigned. PROTEIN_ASSOCIATION: null
PROTEIN_CLASS: null
SOURCE: Curation
DGR: 0
DGR_ERROR: 2
KEGG: null
METACYC: null
BIGG: null
IMO1056: null
KEGG_PATHWAY: null
METACYC_PATHWAY: null
MODELSEED_PATHWAY: null
REFERENCES: null